2-Oxocarboxylic acid metabolism - Bacteroides intestinalis
KEGG pathway bis01210
Organism: Bacteroides intestinalis (Prokaryotes > Bacteria > Bacteroidota > Bacteroides)
The steps and any description are KEGG's general ones. This genome's genes are matched to them by orthology.
Class: Pathway map

2-Oxocarboxylic acids, also called 2-oxo acids and alpha-keto acids, are the most elementary set of metabolites that includes pyruvate (2-oxopropanoate), 2-oxobutanoate, oxaloacetate (2-oxosuccinate) and 2-oxoglutarate. This diagram illustrates the architecture of chain extension and modification reaction modules for 2-oxocarboxylic acids. The chain extension module RM001 is a tricarboxylic pathway where acetyl-CoA derived carbon is used to extend the chain length by one. The chain modification modules RM002 (including RM032) and RM033, together with a reductive amination step (RC00006 or RC00036), generate basic and branched-chain amino acids, respectively. The modification module RM030 is used in the biosynthesis of glucosinolates, a class of plant secondary metabolites, for conversion to oxime followed by addition of thio-glucose moiety. Furthermore, the chain extension from 2-oxoadipate to 2-oxosuberate is followed by coenzyme B biosynthesis in methonogenic archaea.

Valine/isoleucine biosynthesis, pyruvate => valine / 2-oxobutanoate => isoleucine (module M00019, complete in this genome):
(1) Pyruvate => (S)-2-Acetolactate. (S)-2-Acetolactate + CO2 <=> 2 Pyruvate (R00226, EC 2.2.1.6). Catalysed by acetolactate synthase I/II/III large subunit: ilvB (DXK01_022230); acetolactate synthase I/III small subunit: ilvN (DXK01_022225).
(2) (S)-2-Acetolactate <=> 3-Hydroxy-3-methyl-2-oxobutanoic acid (R05071, EC 1.1.1.86). Catalysed by ketol-acid reductoisomerase: ilvC (DXK01_022215).
(3) 3-Hydroxy-3-methyl-2-oxobutanoic acid => (R)-2,3-Dihydroxy-3-methylbutanoate. (R)-2,3-Dihydroxy-3-methylbutanoate + NADP+ <=> 3-Hydroxy-3-methyl-2-oxobutanoic acid + NADPH + H+ (R04440, EC 1.1.1.86). Catalysed by ketol-acid reductoisomerase: ilvC.
Alternative to steps 2-3: (S)-2-Acetolactate => (R)-2,3-Dihydroxy-3-methylbutanoate. (R)-2,3-Dihydroxy-3-methylbutanoate + NADP+ <=> (S)-2-Acetolactate + NADPH + H+ (R04439, EC 1.1.1.86). Catalysed by ketol-acid reductoisomerase: ilvC.
(4) (R)-2,3-Dihydroxy-3-methylbutanoate => 3-Methyl-2-oxobutanoic acid. (R)-2,3-Dihydroxy-3-methylbutanoate <=> 3-Methyl-2-oxobutanoic acid + H2O (R04441, EC 4.2.1.9). Catalysed by dihydroxy-acid dehydratase: ilvD (DXK01_022235).
(5) 3-Methyl-2-oxobutanoic acid <=> L-Valine. L-Valine + 2-Oxoglutarate <=> 3-Methyl-2-oxobutanoic acid + L-Glutamate (R01214, EC 2.6.1.42). Catalysed by branched-chain amino acid aminotransferase: DXK01_001180.
(6) New starting compound: 2-Oxobutanoate => (S)-2-Aceto-2-hydroxybutanoate. Pyruvate + 2-Oxobutanoate <=> (S)-2-Aceto-2-hydroxybutanoate + CO2 (R08648, EC 2.2.1.6). Catalysed by acetolactate synthase I/II/III large subunit: ilvB; acetolactate synthase I/III small subunit: ilvN.
(7) (S)-2-Aceto-2-hydroxybutanoate <=> (R)-3-Hydroxy-3-methyl-2-oxopentanoate (R05069, EC 1.1.1.86). Catalysed by ketol-acid reductoisomerase: ilvC.
(8) (R)-3-Hydroxy-3-methyl-2-oxopentanoate => (R)-2,3-Dihydroxy-3-methylpentanoate. (R)-2,3-Dihydroxy-3-methylpentanoate + NADP+ <=> (R)-3-Hydroxy-3-methyl-2-oxopentanoate + NADPH + H+ (R05068, EC 1.1.1.86). Catalysed by ketol-acid reductoisomerase: ilvC.
(9) (R)-2,3-Dihydroxy-3-methylpentanoate => (S)-3-Methyl-2-oxopentanoic acid. (R)-2,3-Dihydroxy-3-methylpentanoate <=> (S)-3-Methyl-2-oxopentanoic acid + H2O (R05070, EC 4.2.1.9). Catalysed by dihydroxy-acid dehydratase: ilvD.
(10) (S)-3-Methyl-2-oxopentanoic acid <=> L-Isoleucine. L-Isoleucine + 2-Oxoglutarate <=> (S)-3-Methyl-2-oxopentanoic acid + L-Glutamate (R02199, EC 2.6.1.42). Catalysed by branched-chain amino acid aminotransferase: DXK01_001180.

Citrate cycle, first carbon oxidation, oxaloacetate => 2-oxoglutarate (module M00010, complete in this genome):
(1) Oxaloacetate + Acetyl-CoA => Citrate. Citrate + CoA <=> Acetyl-CoA + H2O + Oxaloacetate (R00351, EC 2.3.3.1). Catalysed by citrate synthase: DXK01_022190.
(2) Citrate => Isocitrate. Citrate <=> cis-Aconitate + H2O (R01325, EC 4.2.1.3). Catalysed by aconitate hydratase: DXK01_022200. Then: Isocitrate <=> cis-Aconitate + H2O (R01900, EC 4.2.1.3). Catalysed by aconitate hydratase: DXK01_022200. Alternatively: Citrate <=> Isocitrate (R01324, EC 4.2.1.3). Catalysed by aconitate hydratase: DXK01_022200.
(3) Isocitrate => 2-Oxoglutarate. Isocitrate + NADP+ <=> Oxalosuccinate + NADPH + H+ (R01899, EC 1.1.1.42). Catalysed by isocitrate dehydrogenase: DXK01_022195. Then: Oxalosuccinate <=> 2-Oxoglutarate + CO2 (R00268, EC 1.1.1.42). Catalysed by isocitrate dehydrogenase: DXK01_022195. Alternatively: Isocitrate + NADP+ <=> 2-Oxoglutarate + CO2 + NADPH + H+ (R00267, EC 1.1.1.42). Catalysed by isocitrate dehydrogenase: DXK01_022195.

Isoleucine biosynthesis, pyruvate => 2-oxobutanoate (module M00535, complete in this genome):
(1) Pyruvate => (R)-2-Methylmalate. Acetyl-CoA + Pyruvate + H2O <=> (R)-2-Methylmalate + CoA (R07399, EC 2.3.3.21). Catalysed by (R)-citramalate synthase: DXK01_021500.
(2) (R)-2-Methylmalate => 2-Methylmaleate. (R)-2-Methylmalate <=> 2-Methylmaleate + H2O (R03896, EC 4.2.1.35). Catalysed by 3-isopropylmalate/(R)-2-methylmalate dehydratase large subunit: leuC (DXK01_021510); 3-isopropylmalate/(R)-2-methylmalate dehydratase small subunit: leuD (DXK01_021505).
(3) 2-Methylmaleate => D-erythro-3-Methylmalate. 2-Methylmaleate + H2O <=> D-erythro-3-Methylmalate (R03898, EC 4.2.1.35). Catalysed by 3-isopropylmalate/(R)-2-methylmalate dehydratase large subunit: leuC; 3-isopropylmalate/(R)-2-methylmalate dehydratase small subunit: leuD.
(4) D-erythro-3-Methylmalate => 2-Oxobutanoate. 2-Oxobutanoate + CO2 + NADH + H+ <=> D-erythro-3-Methylmalate + NAD+ (R00994, EC 1.1.1.85). Catalysed by 3-isopropylmalate dehydrogenase: leuB (DXK01_021490).

Leucine biosynthesis, 2-oxoisovalerate => 2-oxoisocaproate (module M00432, complete in this genome):
(1) 3-Methyl-2-oxobutanoic acid + Acetyl-CoA => alpha-Isopropylmalate. alpha-Isopropylmalate + CoA <=> Acetyl-CoA + 3-Methyl-2-oxobutanoic acid + H2O (R01213, EC 2.3.3.13). Catalysed by 2-isopropylmalate synthase: DXK01_021515.
(2) alpha-Isopropylmalate => (2R,3S)-3-Isopropylmalate. alpha-Isopropylmalate <=> 2-Isopropylmaleate + H2O (R03968, EC 4.2.1.33). Catalysed by 3-isopropylmalate/(R)-2-methylmalate dehydratase large subunit: leuC; 3-isopropylmalate/(R)-2-methylmalate dehydratase small subunit: leuD. Then: (2R,3S)-3-Isopropylmalate <=> 2-Isopropylmaleate + H2O (R04001, EC 4.2.1.33). Catalysed by 3-isopropylmalate/(R)-2-methylmalate dehydratase large subunit: leuC; 3-isopropylmalate/(R)-2-methylmalate dehydratase small subunit: leuD.
(3) (2R,3S)-3-Isopropylmalate => 4-Methyl-2-oxopentanoate. (2R,3S)-3-Isopropylmalate + NAD+ <=> (2S)-2-Isopropyl-3-oxosuccinate + NADH + H+ (R04426, EC 1.1.1.85). Catalysed by 3-isopropylmalate dehydrogenase: leuB. Then: 4-Methyl-2-oxopentanoate + CO2 <=> (2S)-2-Isopropyl-3-oxosuccinate (R01652). Non-enzymatic.

Pyruvate oxidation, pyruvate => acetyl-CoA (module M00307, complete in this genome):
(1) Pyruvate + Thiamin diphosphate => 2-(alpha-Hydroxyethyl)thiamine diphosphate. Pyruvate + Thiamin diphosphate <=> 2-(alpha-Hydroxyethyl)thiamine diphosphate + CO2 (R00014, EC 2.2.1.6). Catalysed by acetolactate synthase I/II/III large subunit: ilvB; acetolactate synthase I/III small subunit: ilvN.
(2) 2-(alpha-Hydroxyethyl)thiamine diphosphate + Enzyme N6-(lipoyl)lysine => [Dihydrolipoyllysine-residue acetyltransferase] S-acetyldihydrolipoyllysine + Thiamin diphosphate. Reaction R03270. No gene is listed for this step.
(3) [Dihydrolipoyllysine-residue acetyltransferase] S-acetyldihydrolipoyllysine => Acetyl-CoA + Enzyme N6-(dihydrolipoyl)lysine. Reaction R02569. No gene is listed for this step.
Alternative to steps 1-3: Pyruvate => Acetyl-CoA. Pyruvate + CoA + NAD+ <=> Acetyl-CoA + CO2 + NADH + H+ (R00209, EC 1.2.1.104). Catalysed by dihydrolipoyl dehydrogenase: lpdA (DXK01_005105), lpdA (DXK01_008440). Alternatively: 2 Reduced ferredoxin + Acetyl-CoA + CO2 + 2 H+ <=> 2 Oxidized ferredoxin + Pyruvate + CoA (R01196, EC 1.2.7.1, 1.2.7.11). Catalysed by 2-oxoglutarate/2-oxoacid ferredoxin oxidoreductase subunit alpha: DXK01_006605, vorB (DXK01_019410); 2-oxoglutarate/2-oxoacid ferredoxin oxidoreductase subunit beta: DXK01_006600, DXK01_019420; pyruvate-ferredoxin/flavodoxin oxidoreductase: nifJ (DXK01_021270). Alternatively: Pyruvate + CoA + Oxidized flavodoxin <=> Acetyl-CoA + CO2 + Reduced flavodoxin (R10866, EC 1.2.8.1). Catalysed by pyruvate-ferredoxin/flavodoxin oxidoreductase: nifJ.
(4) Enzyme N6-(dihydrolipoyl)lysine => Enzyme N6-(lipoyl)lysine. Enzyme N6-(dihydrolipoyl)lysine + NAD+ <=> Enzyme N6-(lipoyl)lysine + NADH + H+ (R07618, EC 1.8.1.4). Catalysed by dihydrolipoyl dehydrogenase: lpdA.

Ornithine biosynthesis, glutamate => ornithine (module M00028, partly present):
(1) L-Glutamate => N-Acetyl-L-glutamate. Reaction R00259. No gene is listed for this step.
(2) N-Acetyl-L-glutamate => N-Acetyl-L-glutamate 5-phosphate. ATP + N-Acetyl-L-glutamate <=> ADP + N-Acetyl-L-glutamate 5-phosphate (R02649, EC 2.7.2.8). Catalysed by acetylglutamate kinase: argB (DXK01_003490).
(3) N-Acetyl-L-glutamate 5-phosphate => N-Acetyl-L-glutamate 5-semialdehyde. N-Acetyl-L-glutamate 5-semialdehyde + Orthophosphate + NADP+ <=> N-Acetyl-L-glutamate 5-phosphate + NADPH + H+ (R03443, EC 1.2.1.38). Catalysed by N-acetyl-gamma-glutamyl-phosphate reductase: DXK01_002165.
(4) N-Acetyl-L-glutamate 5-semialdehyde => N-Acetylornithine. N-Acetylornithine + 2-Oxoglutarate <=> N-Acetyl-L-glutamate 5-semialdehyde + L-Glutamate (R02283, EC 2.6.1.11). Catalysed by acetylornithine/N-succinyldiaminopimelate aminotransferase: DXK01_002170.
(5) N-Acetylornithine => L-Ornithine. N-Acetylornithine + H2O <=> Acetate + L-Ornithine (R00669, EC 3.5.1.16). Catalysed by acetylornithine deacetylase: DXK01_003050.

Further reactions:
L-Aspartate => 4-Phospho-L-aspartate. ATP + L-Aspartate <=> ADP + 4-Phospho-L-aspartate (R00480, EC 2.7.2.4). Catalysed by aspartate kinase: DXK01_001880, DXK01_014030.
4-Phospho-L-aspartate => L-Aspartate 4-semialdehyde. L-Aspartate 4-semialdehyde + Orthophosphate + NADP+ <=> 4-Phospho-L-aspartate + NADPH + H+ (R02291, EC 1.2.1.11). Catalysed by aspartate-semialdehyde dehydrogenase: DXK01_002770.
Links 2-Oxoglutarate + L-Phenylalanine and L-Glutamate + Phenylpyruvate. L-Phenylalanine + 2-Oxoglutarate <=> Phenylpyruvate + L-Glutamate (R00694, EC 2.6.1.1). Catalysed by aspartate aminotransferase: DXK01_001665, DXK01_014800.
Links 2-Oxoglutarate + L-Tyrosine and L-Glutamate + 3-(4-Hydroxyphenyl)pyruvate. L-Tyrosine + 2-Oxoglutarate <=> 3-(4-Hydroxyphenyl)pyruvate + L-Glutamate (R00734, EC 2.6.1.1). Catalysed by aspartate aminotransferase: DXK01_001665, DXK01_014800.
2-Oxoglutarate => Succinyl-CoA. 2 Reduced ferredoxin + Succinyl-CoA + CO2 + 2 H+ <=> 2 Oxidized ferredoxin + 2-Oxoglutarate + CoA (R01197, EC 1.2.7.11, 1.2.7.3). Catalysed by 2-oxoglutarate/2-oxoacid ferredoxin oxidoreductase subunit alpha: DXK01_006605, vorB; 2-oxoglutarate/2-oxoacid ferredoxin oxidoreductase subunit beta: DXK01_006600, DXK01_019420; 2-oxoglutarate ferredoxin oxidoreductase subunit delta: DXK01_019405; 2-oxoglutarate ferredoxin oxidoreductase subunit gamma: DXK01_019425.
2-Oxoglutarate => Succinyl-CoA. 2-Oxoglutarate + CoA + NAD+ <=> Succinyl-CoA + CO2 + NADH + H+ (R08549, EC 1.2.1.105). Catalysed by dihydrolipoyl dehydrogenase: lpdA; 2-oxoglutarate dehydrogenase E2 component (dihydrolipoamide succinyltransferase): DXK01_008450.
2-Oxoadipate => Glutaryl-CoA. 2-Oxoadipate + CoA + NAD+ <=> Glutaryl-CoA + CO2 + NADH + H+ (R01933, EC 1.2.1.-). Catalysed by dihydrolipoyl dehydrogenase: lpdA; 2-oxoglutarate dehydrogenase E2 component (dihydrolipoamide succinyltransferase): DXK01_008450.
3-Methyl-2-oxobutanoic acid => 2-Methylpropanoyl-CoA. 3-Methyl-2-oxobutanoic acid + CoA + NAD+ <=> 2-Methylpropanoyl-CoA + CO2 + NADH + H+ (R01210, EC 1.2.1.25). Catalysed by dihydrolipoyl dehydrogenase: lpdA; 2-oxoisovalerate dehydrogenase E1 component: DXK01_008455.
2-Oxobutanoate <=> (S)-2-Aminobutanoate. (S)-2-Aminobutanoate + 2-Oxoglutarate <=> 2-Oxobutanoate + L-Glutamate (R10991, EC 2.6.1.42). Catalysed by branched-chain amino acid aminotransferase: DXK01_001180.
(S)-3-Methyl-2-oxopentanoic acid => (S)-2-Methylbutanoyl-CoA. (S)-3-Methyl-2-oxopentanoic acid + CoA + NAD+ <=> (S)-2-Methylbutanoyl-CoA + CO2 + NADH + H+ (R03171, EC 1.2.1.25). Catalysed by dihydrolipoyl dehydrogenase: lpdA; 2-oxoisovalerate dehydrogenase E1 component: DXK01_008455.
Oxaloacetate <=> L-Aspartate. L-Aspartate + 2-Oxoglutarate <=> Oxaloacetate + L-Glutamate (R00355, EC 2.6.1.1). Catalysed by aspartate aminotransferase: DXK01_001665, DXK01_014800.
alpha-Isopropylmalate => (2R,3S)-3-Isopropylmalate. (2R,3S)-3-Isopropylmalate <=> alpha-Isopropylmalate (R10170, EC 4.2.1.33). Catalysed by 3-isopropylmalate/(R)-2-methylmalate dehydratase large subunit: leuC; 3-isopropylmalate/(R)-2-methylmalate dehydratase small subunit: leuD.
(2R,3S)-3-Isopropylmalate => 4-Methyl-2-oxopentanoate. (2R,3S)-3-Isopropylmalate + NAD+ <=> 4-Methyl-2-oxopentanoate + CO2 + NADH + H+ (R10052, EC 1.1.1.85). Catalysed by 3-isopropylmalate dehydrogenase: leuB.
4-Methyl-2-oxopentanoate <=> L-Leucine. L-Leucine + 2-Oxoglutarate <=> 4-Methyl-2-oxopentanoate + L-Glutamate (R01090, EC 2.6.1.42). Catalysed by branched-chain amino acid aminotransferase: DXK01_001180.
4-Methyl-2-oxopentanoate => 3-Methylbutanoyl-CoA. 4-Methyl-2-oxopentanoate + CoA + NAD+ <=> 3-Methylbutanoyl-CoA + CO2 + NADH + H+ (R01651, EC 1.2.1.25). Catalysed by dihydrolipoyl dehydrogenase: lpdA; 2-oxoisovalerate dehydrogenase E1 component: DXK01_008455.
2-(2'-Methylthio)ethylmalic acid <=> 3-(2'-Methylthio)ethylmalic acid (R08620, EC 4.2.1.170). Catalysed by 3-isopropylmalate/(R)-2-methylmalate dehydratase large subunit: leuC.
Links 2-Oxo-5-methylthiopentanoic acid and Homomethionine. 2-Oxo-5-methylthiopentanoic acid + L-Amino acid <=> Homomethionine + 2-Oxo acid (R08622, EC 2.6.1.-). Catalysed by branched-chain amino acid aminotransferase: DXK01_001180.
2-(3'-Methylthio)propylmalic acid <=> 3-(3'-Methylthio)propylmalic acid (R08624, EC 4.2.1.170). Catalysed by 3-isopropylmalate/(R)-2-methylmalate dehydratase large subunit: leuC.
Links 2-Oxo-6-methylthiohexanoic acid and Dihomomethionine. 2-Oxo-6-methylthiohexanoic acid + L-Amino acid <=> Dihomomethionine + 2-Oxo acid (R08626, EC 2.6.1.-). Catalysed by branched-chain amino acid aminotransferase: DXK01_001180.
2-(4'-Methylthio)butylmalic acid <=> 3-(4'-Methylthio)butylmalic acid (R08628, EC 4.2.1.170). Catalysed by 3-isopropylmalate/(R)-2-methylmalate dehydratase large subunit: leuC.
2-(5'-Methylthio)pentylmalic acid <=> 3-(5'-Methylthio)pentylmalic acid (R08634, EC 4.2.1.170). Catalysed by 3-isopropylmalate/(R)-2-methylmalate dehydratase large subunit: leuC.
2-(6'-Methylthio)hexylmalic acid <=> 3-(6'-Methylthio)hexylmalic acid (R08641, EC 4.2.1.170). Catalysed by 3-isopropylmalate/(R)-2-methylmalate dehydratase large subunit: leuC.
2-(7'-Methylthio)heptylmalic acid <=> 3-(7'-Methylthio)heptylmalic acid (R08645, EC 4.2.1.170). Catalysed by 3-isopropylmalate/(R)-2-methylmalate dehydratase large subunit: leuC.

Modules complete in this genome:
Valine/isoleucine biosynthesis, pyruvate => valine / 2-oxobutanoate => isoleucine (M00019)
Citrate cycle, first carbon oxidation, oxaloacetate => 2-oxoglutarate (M00010)
Isoleucine biosynthesis, pyruvate => 2-oxobutanoate (M00535)
Leucine biosynthesis, 2-oxoisovalerate => 2-oxoisocaproate (M00432)
Pyruvate oxidation, pyruvate => acetyl-CoA (M00307)

Related pathways:
Citrate cycle (TCA cycle); Arginine biosynthesis; Alanine, aspartate and glutamate metabolism; Glycine, serine and threonine metabolism; Cysteine and methionine metabolism; Valine, leucine and isoleucine biosynthesis; Lysine biosynthesis; Lysine degradation; Pyruvate metabolism; Propanoate metabolism; Methane metabolism
